beta-Alanine metabolism in Lentilactobacillus parafarraginis F0439
Subsystem of Lactobacillus parafarraginis F0439 (Tjmoutinho/Lactobacillus), a genome-scale metabolic model of Lentilactobacillus parafarraginis F0439. It holds 3 reactions and 5 genes.
The model file names no subsystems; reactions are grouped by the subsystem or pathway that their identifiers have in BiGG, VMH, KEGG or MetaCyc, so a group may be only a fragment of its pathway.

1. N-Acetyl-beta-alanine amidohydrolase (rxn00658_c), EC 3.5.1.21
   H2O + N-Acetyl-beta-alanine <=> Acetate + beta-Alanine  (cytosol)
   Genes: 797515_._3_._peg_._859

2. 3-aminopropanal:NAD+ oxidoreductase (rxn00653_c), EC 1.2.1.-, 1.2.1.19, 1.2.1.3
   NADH + 2 H+ + beta-Alanine <=> H2O + NAD + 3-Aminopropanal  (cytosol)
   Genes: 797515_._3_._peg_._164 or 797515_._3_._peg_._2662

3. beta-alanyl-CoA ammonia-lyase (acryloyl-CoA-forming) (rxn02182_c), EC 4.3.1.6
   beta-Alanyl-CoA <=> NH3 + Acrylyl-CoA  (cytosol)
   Genes: 797515_._3_._peg_._550 or 797515_._3_._peg_._551